483.52 (emmamglass/Bacterial_Pathogens_GENRE_Database): Xylene degradation
Organism: Neisseria cinerea
5 reactions and 2 genes.
The model file names no subsystems; reactions are grouped by the subsystem or pathway that their identifiers have in BiGG, VMH, KEGG or MetaCyc, so a group may be only a fragment of its pathway.
Identifiers like bcen:DM39_5093 are KEGG genes, often of other species, which seem to stand in for this genome's matching genes.

1. rxn03603, EC 1.14.12.-
   Toluate + NADPH + O2 + H+ → 4-Methylcyclohexa-3,5-diene-1,2-cis-diol-1-carboxylic acid + NADP  (cytosol)
   Genes: bcen:DM39_5093

2. rxn03728, EC 1.14.12.-
   o-Toluate + NADH + O2 + H+ → 1,2-Dihydroxy-6-methylcyclohexa-3,5-dienecarboxylate + NAD  (cytosol)
   Genes: bcen:DM39_5093

3. benzoate 1,2-dioxygenase, EC 1.14.12.-
   NADH + O2 + H+ + Toluate → 4-Methylcyclohexa-3,5-diene-1,2-cis-diol-1-carboxylic acid + NAD  (cytosol)
   Genes: bcen:DM39_5093

4. benzoate 1,2-dioxygenase, EC 1.14.12.-
   m-toluate + NADH + O2 + H+ → 1,2-Dihydroxy-3-methylcyclohexa-3,5-dienecarboxylate + NAD  (cytosol)
   Genes: bcen:DM39_5093

5. 2-Hydroxy-5-Methyl-Cis,Cis-Muconate 2-Oxo-5-Methyl-Cis-Muconate Isomerase, EC 5.3.2.-
   2-Hydroxy-5-methyl-cis,cis-muconate ⇌ 2-Oxo-5-methyl-cis-muconate  (cytosol)
   Genes: ncz:NCTC10294_00961